Arginine Biosynthesis extended|Arginine Biosynthesis in an organism or community that the file does not name
Subsystem of TBepimetabat3207Balanced (celawson87/reverseEcology), a genome-scale metabolic model of an organism or community that the file does not name. It holds 5 reactions and 5 genes.

1. L-Citrulline:L-aspartate ligase (AMP-forming), EC 6.3.4.5
   ATP + L-Aspartate + Citrulline <=> PPi + L-Argininosuccinate + AMP  (cytoplasm)
   Genes: kb|g.236056.CDS.236

2. N-(L-Argininosuccinate) arginie-lyase, EC 4.3.2.1
   L-Argininosuccinate <=> Fumarate + L-Arginine  (cytoplasm)
   Genes: kb|g.236056.CDS.178

3. Acetyl-CoA:L-glutamate N-acetyltransferase, EC 2.3.1.1
   Acetyl-CoA + L-Glutamate => CoA + H+ + N-Acetyl-L-glutamate  (cytoplasm)
   Genes: kb|g.236056.CDS.82

4. ATP:N-acetyl-L-glutamate 5-phosphotransferase, EC 2.7.2.8
   ATP + H+ + N-Acetyl-L-glutamate <=> ADP + n-acetylglutamyl-phosphate  (cytoplasm)
   Genes: kb|g.236056.CDS.181

5. N-Acetyl-L-glutamate-5-semialdehyde:NADP+ 5-oxidoreductase, EC 1.2.1.38
   Phosphate + NADP + 2-Acetamido-5-oxopentanoate => NADPH + n-acetylglutamyl-phosphate  (cytoplasm)
   Genes: kb|g.236056.CDS.182